Tryptophan metabolism in Bacillus cereus BAG3X2 1
Subsystem of AGORA2 Bacillus cereus BAG3X2 1, a genome-scale metabolic model of Bacillus cereus BAG3X2 1, version 2.01. It holds 21 reactions and 44 genes.

reaction | equation | compartment | EC | gene rule | PMID
Acetyl Coenzyme A C-Acetyltransferase | 2 Acetyl-CoA ⇌ Acetoacetyl-CoA + CoA | cytosol | 2.3.1.9 | IE3_RS01135 or (IE3_RS02765 or IE3_RS07785 or IE3_RS09905) or (WP_033658189.1 or IE3_RS07785 or WP_001206340.1 or IE3_RS02765 or WP_001077977.1 or WP_000552073.1 or IE3_RS09905) | -
2-Aminomuconate Reductase | 2-aminomuconate(2-) + H2O + H+ + NADPH → 2-oxoadipate(2-) + NADP+ + Ammonium | cytosol | 1.5.1.- | WP_000259543.1 | -
anthranilate synthase | chorismate + L-glutamine → anthranilate + L-glutamate + H+ + Pyruvate | cytosol | 4.1.3.27 | 1053183.3.4238_2.peg or 1053183.3.4239_1.peg | -
anthranilate phosphoribosyltransferase | anthranilate + 5-Phospho-alpha-D-ribose 1-diphosphate → Diphosphate + N-(5-Phospho-D-ribosyl)anthranilate | cytosol | 2.4.2.18 | 1053183.3.4237_5.peg | -
phosphoribosylanthranilate isomerase | N-(5-Phospho-D-ribosyl)anthranilate ⇌ 1-(2-Carboxyphenylamino)-1-deoxy-D-ribulose 5-phosphate | cytosol | 5.3.1.24 | 1053183.3.4235_6.peg | -
indole-3-glycerol-phosphate synthase | 1-(2-Carboxyphenylamino)-1-deoxy-D-ribulose 5-phosphate + H+ → C-(3-Indolyl)-glycerol 3-phosphate + CO2 + H2O | cytosol | 4.1.1.48 | 1053183.3.4236_9.peg | -
tryptophan synthase (indoleglycerol phosphate) | C-(3-Indolyl)-glycerol 3-phosphate + L-serine → Glyceraldehyde 3-phosphate + H2O + L-tryptophan | cytosol | 4.2.1.20 | 1053183.3.4233_10.peg or 1053183.3.4234_11.peg | -
(1S,2R)-1-C-(indol-3-yl)glycerol 3-phosphate | C-(3-Indolyl)-glycerol 3-phosphate ⇌ Glyceraldehyde 3-phosphate + Indole | cytosol | 4.2.1.20 | (IE3_RS20880 and IE3_RS20885) or IE3_RS05580 | -
tryptophan synthase (indole) | Indole + L-serine → H2O + L-tryptophan | cytosol | 4.2.1.122, 4.2.1.20 | (IE3_RS20880 and IE3_RS20885) or IE3_RS05580 | -
Tryptophan 2-monooxygenase | O2 + L-tryptophan → CO2 + H2O + Indole-3-acetamide | cytosol | 1.13.12.3 | IE3_RS17735 or IE3_RS17275 | -
L-Tryptophan:Oxygen 2, 3-Oxidoreductase (Decyclizing) | O2 + L-tryptophan → N-formyl-L-kynurenine | cytosol | 1.13.11.11, 1.13.11.52 | (IE3_RS13595 or WP_000661976.1) or (WP_000661976.1 or IE3_RS13595) | -
N-Formyl-L-Kynurenine Amidohydrolase | N-formyl-L-kynurenine + H2O → L-kynurenine + Formate + H+ | cytosol | 3.5.1.9 | IE3_RS13590 | -
anthranilate synthase 2 | chorismate + Ammonium → anthranilate + H2O + H+ + Pyruvate | cytosol | 4.1.3.27 | (IE3_RS20910 and IE3_RS20905) or (IE3_RS15710 or WP_000312643.1) | -
5-(2-Formylethyl)-4,6-dihydroxypicolinate: NADP+ Oxidoreductase | 5-(beta-Formylethyl)-4,6-dihydroxypicolinate + H2O + NADP+ ⇌ 5-(beta-Carboxyethyl)-4,6-dihydroxypicolinate + 2 H+ + NADPH | cytosol | - | IE3_RS15270 or IE3_RS08915 or WP_000591696.1 or WP_000414857.1 | -
5-(2-Formylethyl)-4,6-dihydroxypicolinate: NAD+ Oxidoreductase | 5-(beta-Formylethyl)-4,6-dihydroxypicolinate + H2O + NAD+ ⇌ 5-(beta-Carboxyethyl)-4,6-dihydroxypicolinate + 2 H+ + NADH | cytosol | - | IE3_RS15270 or WP_000414857.1 or WP_000591696.1 or IE3_RS08915 | -
3-Hydroxy-L-Kynurenine Hydrolase | H2O + 3-hydroxy-L-kynurenine → 3-hydroxyanthranilate + L-alanine | cytosol | 3.7.1.3 | IE3_RS13585 or WP_000276263.1 | -
3-Hydroxyanthranilate 3, 4-Dioxygenase | 3-hydroxyanthranilate + O2 → cis,cis-2-amino-3-(3-oxoprop-1-enyl)but-2-enedioate + H+ | cytosol | 1.13.11.6 | (IE3_RS17040 or WP_000047731.1) or (IE3_RS17040 or WP_000047731.1) | -
Picolinic Acid Decarboxylase | cis,cis-2-amino-3-(3-oxoprop-1-enyl)but-2-enedioate + H+ → 2-aminomuconate 6-semialdehyde(1-) + CO2 | cytosol | 4.1.1.45 | WP_000108818.1 | -
Quinolinate Synthase (Eukaryotic) | cis,cis-2-amino-3-(3-oxoprop-1-enyl)but-2-enedioate → H2O + H+ + quinolinate(2-) | cytosol | - | IE3_RS17040 or WP_000047731.1 | -
Catalase | 2 3-hydroxyanthranilate + 4 O2 → Cinnavalininate + 2 Hydrogen peroxide + 4 H+ + 2 superoxide | cytosol | 1.11.1.6 | IE3_RS12325 or WP_001069185.1 or WP_001003618.1 or IE3_RS04035 or IE3_RS21295 | -
serotonin O-methyltransferase | 5-Methyltetrahydrofolate + Serotonin ⇌ 5-Methoxytryptamine + H+ + 5,6,7,8-Tetrahydrofolate | cytosol | - | IE3_RS21050 or WP_000428840.1 | -

Genes: IE3_RS17040, WP_000047731.1, IE3_RS01135, IE3_RS02765, IE3_RS07785, IE3_RS09905, WP_033658189.1, WP_001206340.1, WP_001077977.1, WP_000552073.1, WP_000259543.1, 1053183.3.4237_5.peg, 1053183.3.4238_2.peg, 1053183.3.4239_1.peg, IE3_RS20910, IE3_RS20905, IE3_RS15710, WP_000312643.1, IE3_RS15270, IE3_RS08915, WP_000591696.1, WP_000414857.1, IE3_RS13590, IE3_RS13585, WP_000276263.1, IE3_RS12325, WP_001069185.1, WP_001003618.1, IE3_RS04035, IE3_RS21295, 1053183.3.4236_9.peg, IE3_RS17735, IE3_RS17275, WP_000108818.1, 1053183.3.4235_6.peg, IE3_RS21050, WP_000428840.1, IE3_RS13595, WP_000661976.1, 1053183.3.4233_10.peg, 1053183.3.4234_11.peg, IE3_RS20880, IE3_RS20885, IE3_RS05580